Path2Models BMID000000141680: Glycolysis / Gluconeogenesis
Organism: Magnetospirillum magneticum (strain AMB-1 / ATCC 700264)
40 reactions and 79 genes.
The model assigns no subsystems; reactions are grouped by the KEGG pathway of their KEGG reaction, so a group may be only a fragment of its pathway. Arrows are two-way because the pipeline did not curate directions.

1. D-fructose-1,6-bisphosphate D-glyceraldehyde-3-phosphate-lyase (glycerone-phosphate-forming), EC 4.1.2.13
   D-fructofuranose 1,6-bisphosphate(4-) ⇌ D-glyceraldehyde 3-phosphate + glycerone phosphate  (intracellular)
   Genes: amb1380 or MetaCyc_GJNU_1396_MONOMER

2. D-glyceraldehyde-3-phosphate:NAD+ oxidoreductase (phosphorylating), EC 1.2.1.12, 1.2.1.13, 1.2.1.59
   H(+) + NADH(2-) + 3-phosphonato-D-glyceroyl phosphate(4-) ⇌ D-glyceraldehyde 3-phosphate + NAD(+) + phosphate  (intracellular)
   Genes: amb0512 or MetaCyc_GJNU_517_MONOMER

3. D-glyceraldehyde-3-phosphate aldose-ketose-isomerase, EC 5.3.1.1
   glycerone phosphate ⇌ D-glyceraldehyde 3-phosphate  (intracellular)
   Genes: amb1819 or MetaCyc_GJNU_1842_MONOMER

4. D-glyceraldehyde-3-phosphate:ferredoxin oxidoreductase, EC 1.2.7.5, 1.2.7.6
   2 H(+) + 3-phospho-D-glycerate + 2 reduced ferredoxin ⇌ 2 oxidized ferredoxin + H2O + D-glyceraldehyde 3-phosphate  (intracellular)
   Genes: amb2922

5. D-glyceraldehyde-3-phosphate:NADP+ oxidoreductase (phosphorylating), EC 1.2.1.13, 1.2.1.59
   H(+) + 3-phosphonato-D-glyceroyl phosphate(4-) + NADPH ⇌ NADP(+) + D-glyceraldehyde 3-phosphate + phosphate  (intracellular)
   Genes: amb0512 or MetaCyc_GJNU_517_MONOMER

6. D-glyceraldehyde 3-phosphate:NADP+ oxidoreductase, EC 1.2.1.9
   H2O + NADP(+) + D-glyceraldehyde 3-phosphate ⇌ 2 H(+) + 3-phospho-D-glycerate + NADPH  (intracellular)
   Genes: amb2922 or MetaCyc_GJNU_517_MONOMER

7. 2-Phospho-D-glycerate 2,3-phosphomutase, EC 5.4.2.1, 5.4.2.4
   3-phospho-D-glycerate ⇌ 2-phospho-D-glycerate  (intracellular)
   Genes: amb0305 or amb1531 or amb4379 or MetaCyc_GJNU_306_MONOMER

8. 2-phospho-D-glycerate hydro-lyase (phosphoenolpyruvate-forming), EC 4.2.1.11
   H2O + phosphoenolpyruvate ⇌ 2-phospho-D-glycerate  (intracellular)
   Genes: amb1823 or MetaCyc_GJNU_1846_MONOMER

9. ATP:3-phospho-D-glycerate 1-phosphotransferase, EC 2.7.2.3
   3-phosphonato-D-glyceroyl phosphate(4-) + ADP ⇌ 3-phospho-D-glycerate + ATP  (intracellular)
   Genes: amb0513 or MetaCyc_GJNU_518_MONOMER

10. pyruvate:ferredoxin 2-oxidoreductase (CoA-acetylating), EC 1.2.7.-, 1.2.7.1
   H(+) + CO(2) + reduced ferredoxin + acetyl-CoA(4-) ⇌ CoA + oxidized ferredoxin + pyruvate  (intracellular)
   Genes: amb1676 or amb1677 or amb1678 or amb1680 or amb2316 or amb2317 or amb2318 or amb2321 or amb3963 or amb1990

11. pyruvate:thiamin diphosphate acetaldehydetransferase (decarboxylating), EC 1.2.4.1, 2.2.1.6, 4.1.1.1
   H(+) + H(+) + pyruvate + Thiamine diphosphate ⇌ CO(2) + 2-Hydroxyethyl-ThPP  (intracellular)
   Genes: amb2316 or amb2317 or amb0792 or amb2550 or amb3507 or amb3508 or amb2318 or amb2321 or amb3963 or amb1676 or amb1677 or amb1678 or amb1680 or MetaCyc_GJNU_74_MONOMER or MetaCyc_GJNU_2343_MONOMER or MetaCyc_GJNU_4010_MONOMER or MetaCyc_GJNU_4011_MONOMER or MetaCyc_GJNU_2344_MONOMER

12. R03270, EC 1.2.4.1
   H(+) + [Dihydrolipoyllysine-residue acetyltransferase] S-acetyldihydrolipoyllysine + Thiamine diphosphate ⇌ 2-Hydroxyethyl-ThPP + Enzyme N6-(lipoyl)lysine  (intracellular)
   Genes: amb2316 or amb2317 or amb2318 or amb2321 or amb3963 or amb1676 or amb1677 or amb1678 or amb1680

13. enzyme N6-(dihydrolipoyl)lysine:NAD+ oxidoreductase, EC 1.8.1.4
   H(+) + NADH(2-) + Enzyme N6-(lipoyl)lysine ⇌ dihydrolipoylprotein + NAD(+)  (intracellular)
   Genes: amb2321 or amb3963 or amb2145 or amb2146 or amb3961 or amb3962 or amb0073 or amb2316 or amb2317 or amb2318 or amb1676 or amb1677 or amb1678 or amb1680

14. acetyl-CoA:enzyme N6-(dihydrolipoyl)lysine S-acetyltransferase, EC 2.3.1.12
   dihydrolipoylprotein + acetyl-CoA(4-) ⇌ CoA + [Dihydrolipoyllysine-residue acetyltransferase] S-acetyldihydrolipoyllysine  (intracellular)
   Genes: amb2318 or amb2316 or amb2317 or amb2321 or amb3963 or amb1676 or amb1677 or amb1678 or amb1680

15. (S)-Lactate:NAD+ oxidoreductase, EC 1.1.1.27
   H(+) + NADH(2-) + pyruvate ⇌ (S)-lactate + NAD(+)  (intracellular)
   Genes: amb4454

16. Acetaldehyde:NAD+ oxidoreductase, EC 1.17.1.4, 1.2.1.18, 1.2.1.19, 1.2.1.21, 1.2.1.22, 1.2.1.24, 1.2.1.28, 1.2.1.3, 1.2.1.31, 1.2.1.32, 1.2.1.36, 1.2.1.39, 1.2.1.41, 1.2.1.46, 1.2.1.47, 1.2.1.48, 1.2.1.5, 1.2.1.69, 1.2.1.8, 1.5.1.12
   H2O + acetaldehyde + NAD(+) ⇌ 2 H(+) + NADH(2-) + acetate  (intracellular)
   Genes: MetaCyc_GJNU_174_MONOMER or MetaCyc_GJNU_813_MONOMER or MetaCyc_GJNU_822_MONOMER or MetaCyc_GJNU_1336_MONOMER or MetaCyc_GJNU_2623_MONOMER or MetaCyc_GJNU_3638_MONOMER

17. Acetate:CoA ligase (AMP-forming), EC 6.2.1.1
   diphosphate(3-) + AMP + acetyl-CoA(4-) ⇌ CoA + acetate + ATP  (intracellular)
   Genes: amb1422 or amb3815 or amb4177 or MetaCyc_GJNU_585_MONOMER

18. Acetate:CoA ligase (ADP-forming), EC 6.2.1.13
   CoA + acetate + ATP ⇌ acetyl-CoA(4-) + ADP + phosphate  (intracellular)
   Genes: amb1422 or amb3815 or amb4177

19. ethanol:NAD+ oxidoreductase, EC 1.1.1.1, 1.1.1.6, 1.1.1.71, 1.1.1.78
   H(+) + NADH(2-) + acetaldehyde ⇌ ethanol + NAD(+)  (intracellular)
   Genes: MetaCyc_GJNU_2168_MONOMER

20. GTP:oxaloacetate carboxy-lyase (adding GTP;phosphoenolpyruvate-forming), EC 4.1.1.32
   H(+) + oxaloacetate + GTP ⇌ CO(2) + GDP(2-) + phosphoenolpyruvate  (intracellular)
   Genes: amb0785 or MetaCyc_GJNU_793_MONOMER

21. ITP:oxaloacetate carboxy-lyase (adding ITP; phosphoenolpyruvate-forming), EC 4.1.1.32, 4.1.1.49
   H(+) + CO(2) + phosphoenolpyruvate + IDP ⇌ ITP(3-) + oxaloacetate  (intracellular)
   Genes: amb0785

22. ATP:oxaloacetate carboxy-lyase (transphosphorylating;phosphoenolpyruvate-forming), EC 4.1.1.49
   CO(2) + ADP + phosphoenolpyruvate ⇌ ATP + oxaloacetate  (intracellular)
   Genes: amb0785

23. ATP:pyruvate 2-O-phosphotransferase, EC 2.7.1.40
   pyruvate + ATP ⇌ H(+) + ADP + phosphoenolpyruvate  (intracellular)
   Genes: amb1555 or amb3174 or amb3561 or MetaCyc_GJNU_3213_MONOMER

24. ATP:D-fructose-6-phosphate 1-phosphotransferase, EC 2.7.1.11
   H(+) + D-fructofuranose 1,6-bisphosphate(4-) + ADP ⇌ ATP + beta-D-fructofuranose 6-phosphate(2-)  (intracellular)
   Genes: amb2301 or amb4075 or amb1382 or amb2661 or amb3729 or MetaCyc_GJNU_2328_MONOMER or MetaCyc_GJNU_4124_MONOMER

25. D-Fructose-1,6-bisphosphate 1-phosphohydrolase, EC 3.1.3.11
   H2O + D-fructofuranose 1,6-bisphosphate(4-) ⇌ beta-D-fructofuranose 6-phosphate(2-) + phosphate  (intracellular)
   Genes: amb1382 or amb2661 or amb3729 or amb2301 or amb4075 or MetaCyc_GJNU_1302_MONOMER or MetaCyc_GJNU_2402_MONOMER or MetaCyc_GJNU_2691_MONOMER or MetaCyc_GJNU_4219_MONOMER or MetaCyc_GJNU_1398_MONOMER or MetaCyc_GJNU_3773_MONOMER

26. alpha-D-Glucose 6-phosphate ketol-isomerase, EC 5.3.1.9
   beta-D-fructofuranose 6-phosphate(2-) ⇌ alpha-D-glucose 6-phosphate(2-)  (intracellular)
   Genes: amb4414 or MetaCyc_GJNU_4467_MONOMER

27. alpha-D-Glucose 1-phosphate 1,6-phosphomutase, EC 5.4.2.10, 5.4.2.2, 5.4.2.5, 5.4.2.6, 5.4.2.8
   alpha-D-glucose 6-phosphate(2-) ⇌ alpha-D-glucose 1-phosphate(2-)  (intracellular)
   Genes: amb0574 or MetaCyc_GJNU_579_MONOMER

28. alpha-D-Glucose 6-phosphate ketol-isomerase, EC 5.1.3.15, 5.3.1.9
   alpha-D-glucose 6-phosphate(2-) ⇌ beta-D-glucose 6-phosphate(2-)  (intracellular)
   Genes: amb4414

29. D-glucose-6-phosphate aldose-ketose-isomerase, EC 5.3.1.9
   beta-D-fructofuranose 6-phosphate(2-) ⇌ beta-D-glucose 6-phosphate(2-)  (intracellular)
   Genes: amb4414 or MetaCyc_GJNU_159_MONOMER or MetaCyc_GJNU_4467_MONOMER

30. ATP:beta-D-glucose 6-phosphotransferase, EC 2.7.1.1, 2.7.1.2
   H(+) + beta-D-glucose 6-phosphate(2-) + ADP ⇌ beta-D-glucose + ATP  (intracellular)
   Genes: amb2112 or MetaCyc_GJNU_2136_MONOMER

31. Polyphosphate:D-glucose 6-phosphotransferase, EC 2.7.1.63
   beta-D-glucose + an oligophosphate ⇌ an oligophosphate + beta-D-glucose 6-phosphate(2-)  (intracellular)
   Genes: amb2112

32. Polyphosphate:D-glucose 6-phosphotransferase, EC 2.7.1.63
   an oligophosphate + alpha-D-glucose ⇌ an oligophosphate + alpha-D-glucose 6-phosphate(2-)  (intracellular)
   Genes: amb2112

33. ATP:alpha-D-glucose 6-phosphotransferase, EC 2.7.1.1, 2.7.1.2
   H(+) + alpha-D-glucose 6-phosphate(2-) + ADP ⇌ ATP + alpha-D-glucose  (intracellular)
   Genes: amb2112

34. alpha-D-Glucose 6-phosphate phosphohydrolase, EC 3.1.3.9
   H2O + alpha-D-glucose 6-phosphate(2-) ⇌ phosphate + alpha-D-glucose  (intracellular)
   Genes: amb2112

35. ADP:D-glucose 6-phosphotransferase, EC 2.7.1.147
   H(+) + AMP + alpha-D-glucose 6-phosphate(2-) ⇌ ADP + alpha-D-glucose  (intracellular)
   Genes: amb2112

36. D-glucose 1-epimerase, EC 5.1.3.3
   beta-D-glucose ⇌ alpha-D-glucose  (intracellular)

37. ADP:D-glucose 6-phosphotransferase, EC 2.7.1.147
   H(+) + AMP + beta-D-glucose 6-phosphate(2-) ⇌ beta-D-glucose + ADP  (intracellular)
   Genes: amb2112

38. Salicin 6-phosphate glucohydrolase, EC 3.2.1.86
   H2O + salicin-6-phosphate ⇌ salicyl alcohol + beta-D-glucose 6-phosphate(2-)  (intracellular)
   Genes: MetaCyc_GJNU_2255_MONOMER or MetaCyc_GJNU_2765_MONOMER

39. Arbutin 6-phosphate glucohydrolase, EC 3.2.1.86
   H2O + arbutin 6-phosphate ⇌ hydroquinone + beta-D-glucose 6-phosphate(2-)  (intracellular)
   Genes: MetaCyc_GJNU_2255_MONOMER or MetaCyc_GJNU_2765_MONOMER

40. ADP:D-fructose-6-phosphate 1-phosphotransferase, EC 2.7.1.146
   H(+) + AMP + D-fructofuranose 1,6-bisphosphate(4-) ⇌ ADP + beta-D-fructofuranose 6-phosphate(2-)  (intracellular)
   Genes: amb1382 or amb2301 or amb2661 or amb3729 or amb4075